One subsystem of AGORA2 Clostridium sp Marseille P299, a genome-scale metabolic model of Clostridium sp Marseille P299, version 2.01: 17 reactions and 24 genes.

1. L-arabinitol:NADP oxidoreductase, EC 1.1.1.21
   L-arabinitol + Nicotinamide adenine dinucleotide phosphate <=> L-arabinose + proton + Nicotinamide adenine dinucleotide phosphate - reduced  (cytosol)
   Genes: BN4220_RS20100
   MetaNetX MNXR757

2. L-arabinose isomerase, EC 5.3.1.4
   L-arabinose <=> L-Ribulose  (cytosol)
   Genes: BN4220_RS05775
   MetaNetX MNXR5440

3. altronate hydrolase, EC 4.2.1.7
   D-Altronate => 2-Dehydro-3-deoxy-D-gluconate + Water  (cytosol)
   Genes: BN4220_RS19070 or BN4220_RS12795
   MetaNetX MNXR686

4. 2-dehydro-3-deoxygluconokinase, EC 2.7.1.178, 2.7.1.45
   2-Dehydro-3-deoxy-D-gluconate + ATP => 2-Dehydro-3-deoxy-D-gluconate 6-phosphate + ADP + proton  (cytosol)
   Genes: BN4220_RS00715 or BN4220_RS19065

5. 2-deoxy-D-gluconate 3-dehydrogenase
   2-Dehydro-3-deoxy-D-gluconate + Nicotinamide adenine dinucleotide <=> 2,5-Diketo-3-deoxy-D-gluconate + proton + Nicotinamide adenine dinucleotide - reduced  (cytosol)
   Genes: BN4220_RS14215 or BN4220_RS01225

6. 2-deoxy-D-gluconate 3-dehydrogenase
   2-Deoxy-D-gluconate + Nicotinamide adenine dinucleotide <=> 3-Dehydro-2-deoxy-D-gluconate + proton + Nicotinamide adenine dinucleotide - reduced  (cytosol)
   Genes: BN4220_RS01225 or BN4220_RS14215

7. glucuronate isomerase (D-glucuronate), EC 5.3.1.12
   D-glucuronate <=> D-Fructuronate  (cytosol)
   Genes: BN4220_RS19085
   MetaNetX MNXR2849

8. Mannonate oxidoreductase, EC 1.1.1.57
   D-Mannonate + Nicotinamide adenine dinucleotide <=> D-Fructuronate + proton + Nicotinamide adenine dinucleotide - reduced  (cytosol)
   Genes: BN4220_RS10995 or BN4220_RS03530 or BN4220_RS04805
   MetaNetX MNXR3421

9. glucuronate isomerase (D-galacturonate), EC 5.3.1.12
   D-Galacturonate <=> D-Tagaturonate  (cytosol)
   Genes: BN4220_RS19085
   MetaNetX MNXR84894

10. tagaturonate reductase, EC 1.1.1.58
   D-Altronate + Nicotinamide adenine dinucleotide <=> proton + Nicotinamide adenine dinucleotide - reduced + D-Tagaturonate  (cytosol)
   Genes: BN4220_RS19075 or BN4220_RS19075
   MetaNetX MNXR4977

11. Lyxose isomerase, EC 5.3.1.15
   L-Lyxose => L-xylulose  (cytosol)
   Genes: BN4220_RS17710

12. Rhamnulokinase, EC 2.7.1.5
   ATP + L-xylulose <=> ADP + proton + L-Xylulose 1-phosphate  (cytosol)
   Genes: BN4220_RS17715
   MetaNetX MNXR73818

13. D-mannonate hydrolyase, EC 4.2.1.8
   D-Mannonate => 2-Dehydro-3-deoxy-D-gluconate + Water  (cytosol)
   Genes: BN4220_RS10990 or BN4220_RS04810 or BN4220_RS03535
   MetaNetX MNXR3617

14. Ribulose isomerase, irreversible, EC 5.3.1.3
   D-ribulose => D-Arabinose  (cytosol)
   Genes: BN4220_RS09800
   MetaNetX MNXR81718

15. L-ribulose-phosphate 4-epimerase, EC 5.1.3.4
   L-Ribulose 5-phosphate <=> D-xylulose 5-phosphate(2-)  (cytosol)
   Genes: BN4220_RS03690
   MetaNetX MNXR4588

16. UDPglucoseNAD+ oxidoreductase, EC 1.1.1.22
   Water + 2 Nicotinamide adenine dinucleotide + UDPglucose <=> 3 proton + 2 Nicotinamide adenine dinucleotide - reduced + UDP-D-glucuronate  (cytosol)
   Genes: BN4220_RS13800 or BN4220_RS13845 or BN4220_RS12080
   MetaNetX MNXR70030

17. xylose isomerase, EC 5.3.1.5
   aldehydo-D-xylose <=> D-xylulose  (cytosol)
   Genes: BN4220_RS18365
   MetaNetX MNXR93714

Genes: BN4220_RS20100, BN4220_RS19070, BN4220_RS12795, BN4220_RS05775, BN4220_RS00715, BN4220_RS19065, BN4220_RS14215, BN4220_RS01225, BN4220_RS19085, BN4220_RS17710, BN4220_RS10995, BN4220_RS03530, BN4220_RS04805, BN4220_RS10990, BN4220_RS04810, BN4220_RS03535, BN4220_RS09800, BN4220_RS03690, BN4220_RS17715, BN4220_RS19075, BN4220_RS13800, BN4220_RS13845, BN4220_RS12080, BN4220_RS18365

Subsystem: Pentose and glucuronate interconversions